# beta-Lactam resistance - Bacillus thuringiensis serovar kurstaki YBT-1520
KEGG pathway bthr01501
Organism: Bacillus thuringiensis serovar kurstaki YBT-1520 (Prokaryotes > Bacteria > Bacilli > Bacillus)
Derived from the reference map by orthology, which does not show that the pathway is active here.
Only part of this genome's gene assignments is listed here.
Class: Human Diseases > Drug resistance: antimicrobial

The beta-lactam antibiotics are the most widely used group of antibiotics, which exert their effect by interfering with the structural crosslinking of peptidoglycans in bacterial cell walls. Over the past decades, a rapid increase in the number of beta-lactam-resistant clinical isolates is observed. Bacterial resistance to beta-lactam antibiotics can be achieved by any of the following strategies: producing inactivating enzymes called beta-lactamases, altering the beta-lactam targets of penicillin-binding proteins (PBPs), reducing transport of beta-lactams into the periplasmic space via changes in porins, and using the mechanisms for exclusion of beta-lactams by way of efflux pumps. Resistance may result from intrinsic properties of organisms, through gene mutations, and through plasmid- and transposon-specified genes.

[Interactions and regulation (reference wiring, genes placed by orthology)]
* YBT1520_13390 [penP]/YBT1520_13680 [penP]/YBT1520_17185 [penP] inhibits beta-Lactam antibiotics.
* beta-Lactam antibiotics inhibits YBT1520_10565 [abcA].
* beta-Lactam antibiotics indirectly activates YBT1520_00870 [oppA]/YBT1520_15430 [oppA]/YBT1520_07025 [oppD].
* beta-Lactam antibiotics activates YBT1520_06155 [blaR1].
* YBT1520_06155 [blaR1] inhibits YBT1520_06150 [blaI].
* YBT1520_06150 [blaI] represses expression of YBT1520_13390 [penP]/YBT1520_13680 [penP]/YBT1520_17185 [penP].
* YBT1520_18165 [bla2] inhibits beta-Lactam antibiotics.

[Genes]
* YBT1520_06150: penicillinase repressor [K02171]
* YBT1520_06155: beta-lactamase regulatory protein [K02172]
* YBT1520_00870: peptide ABC transporter substrate-binding protein [K15580]
* YBT1520_15430: dipeptide-binding protein DppE [K15580]
* YBT1520_07025: oligopeptide ABC transporter ATP-binding protein [K15583]
* YBT1520_13390: beta-lactamase [K17836; EC 3.5.2.6]
* YBT1520_13680: beta-lactamase 3 [K17836; EC 3.5.2.6]
* YBT1520_17185: beta-lactamase [K17836; EC 3.5.2.6]
* YBT1520_18165: beta-lactamase II [K17837; EC 3.5.2.6]
* YBT1520_10565: ABC transporter ATP-binding protein/permease [K18104; EC 7.6.2.2]

[Modules complete in this genome]
* beta-Lactam resistance, Bla system (M00627)
